1765219.0 (lanl/friendlyNets): Pyrimidine metabolism
Organism: Bifidobacterium eulemuris
35 reactions and 26 genes.
The model file names no subsystems; reactions are grouped by the subsystem or pathway that their identifiers have in BiGG, VMH, KEGG or MetaCyc, so a group may be only a fragment of its pathway.

reaction | equation | compartment | EC | gene rule | PMID
rxn00364_c0: ATP:CMP phosphotransferase | ATP + CMP + H+ <=> ADP + CDP | cytosol | 2.7.4.14, 2.7.4.25 | QOL31333.1 | -
rxn06076_c0: 2'-Deoxycytidine diphosphate:oxidized-thioredoxin 2'-oxidoreductase | CDP + trdrd => H2O + dCDP + trdox | cytosol | 1.17.4.1 | QOL32508.1 and QOL32509.1 | -
rxn01219_c0: ATP:dCMP phosphotransferase | dCMP + ATP + H+ <=> dCDP + ADP | cytosol | 2.7.4.14, 2.7.4.25 | QOL31333.1 | -
rxn01673_c0: ATP:dCDP phosphotransferase | ATP + dCDP => ADP + dCTP | cytosol | 2.7.4.6 | - | -
rxn05059_c0: dCTP aminohydrolase (dUMP-forming) | 2 H2O + dCTP => dUMP + PPi + NH3 + H+ | cytosol | 3.5.4.30 | QOL32380.1 | -
rxn01517_c0: ATP:dUMP phosphotransferase | ATP + H+ + dUMP <=> dUDP + ADP | cytosol | 2.7.4.4, 2.7.4.9 | QOL32492.1 | -
rxn01521_c0: 2'-Deoxyuridine 5'-monophosphate phosphohydrolase | H2O + dUMP => Deoxyuridine + Phosphate | cytosol | 3.1.3.5 | QOL31500.1 or QOL31591.1 | -
rxn01520_c0: 5,10-Methylenetetrahydrofolate:dUMP C-methyltransferase | 5-10-Methylenetetrahydrofolate + dUMP => dTMP + Dihydrofolate | cytosol | 2.1.1.45 | QOL33146.1 | -
rxn01145_c0: Thymidylate 5'-phosphohydrolase | dTMP + H2O => Thymidine + Phosphate | cytosol | 3.1.3.35, 3.1.3.5 | QOL31500.1 or QOL31591.1 | -
rxn01513_c0: ATP:dTMP phosphotransferase | ATP + H+ + dTMP <=> ADP + dTDP | cytosol | 2.7.4.12, 2.7.4.13, 2.7.4.9 | QOL32492.1 | -
rxn01512_c0: ATP:dTDP phosphotransferase | ATP + dTDP => ADP + TTP | cytosol | 2.7.4.6 | - | -
rxn05289_c0: NADPH:oxidized-thioredoxin oxidoreductase | NADPH + H+ + trdox <=> NADP + trdrd | cytosol | 1.6.4.5, 1.8.1.9 | QOL31404.1 | -
rxn05235_c0: 2'-Deoxyuridine 5'-triphosphate:oxydized-thioredoxin 2'-oxidoreductase | trdrd + CTP => dCTP + trdox + H2O | cytosol | 1.17.4.2 | QOL32798.1 | -
rxn05236_c0: 2'-Deoxyuridine 5'-triphosphate:oxydized-thioredoxin 2'-oxidoreductase | UTP + trdrd => dUTP + H2O + trdox | cytosol | 1.17.4.2 | QOL32798.1 | -
rxn01519_c0: dUTP nucleotidohydrolase | H2O + dUTP => PPi + 2 H+ + dUMP | cytosol | 3.6.1.19, 3.6.1.23 | QOL31062.1 | -
rxn06075_c0: 2'-Deoxyuridine 5'-diphosphate:oxidized-thioredoxin 2'-oxidoreductase | UDP + trdrd => H2O + dUDP + trdox | cytosol | 1.17.4.1 | QOL32508.1 and QOL32509.1 | -
rxn00409_c0: ATP:CDP phosphotransferase | ATP + CDP => ADP + CTP | cytosol | 2.7.4.6 | - | -
rxn00367_c0: CTP diphosphohydrolase (diphosphate-forming) | H2O + CTP => PPi + CMP + 2 H+ | cytosol | 3.6.1.-, 3.6.1.65, 3.6.1.8 | QOL31117.1 | -
rxn01218_c0: 2'-Deoxycytidine 5'-monophosphate phosphohydrolase | H2O + dCMP => Deoxycytidine + Phosphate | cytosol | 3.1.3.-, 3.1.3.5 | QOL31500.1 or QOL31591.1 | -
rxn01465_c0: (S)-Dihydroorotate amidohydrolase | H2O + S-Dihydroorotate <=> N-Carbamoyl-L-aspartate + H+ | cytosol | 3.5.2.3 | QOL33091.1 | -
rxn00363_c0: Cytidine-5'-monophosphate phosphohydrolase | H2O + CMP => Cytidine + Phosphate | cytosol | 3.1.3.5, 3.1.3.91 | QOL31500.1 or QOL31591.1 | -
rxn01541_c0: Cytidine ribohydrolase | H2O + Cytidine <=> D-Ribose + Cytosine | cytosol | 3.2.2.3, 3.2.2.8 | QOL32626.1 | -
rxn00797_c0: Uridine ribohydrolase | H2O + Uridine <=> Uracil + D-Ribose | cytosol | 3.2.2.3, 3.2.2.8 | QOL32626.1 | -
rxn00711_c0: UMP:diphosphate phospho-alpha-D-ribosyltransferase | Uracil + PRPP => PPi + H+ + UMP | cytosol | 2.4.2.9 | QOL33172.1 | -
rxn00708_c0: Uridine 5'-monophosphate phosphohydrolase | H2O + UMP => Uridine + Phosphate | cytosol | 3.1.3.5 | QOL31500.1 or QOL31591.1 | -
rxn00119_c0: ATP:UMP phosphotransferase | ATP + H+ + UMP <=> ADP + UDP | cytosol | 2.7.4.14, 2.7.4.22, 2.7.4.4 | QOL31368.1 | -
rxn00414_c0: hydrogen-carbonate:L-glutamine amido-ligase (ADP-forming, carbamate-phosphorylating) | H2O + 2 ATP + L-Glutamine + H2CO3 => 2 ADP + Phosphate + L-Glutamate + 2 H+ + Carbamoylphosphate | cytosol | 6.3.5.5 | QOL31643.1 and QOL31644.1 | -
rxn01018_c0: Carbamoyl-phosphate:L-aspartate carbamoyltransferase | L-Aspartate + Carbamoylphosphate => Phosphate + H+ + N-Carbamoyl-L-aspartate | cytosol | 2.1.3.2 | QOL33090.1 or QOL31260.1 | -
rxn01361_c0: (S)-dihydroorotate:NAD+ oxidoreductase | NAD + S-Dihydroorotate <=> NADH + H+ + Orotate | cytosol | 1.3.1.14, 1.3.3.2 | QOL31263.1 or QOL31262.1 | -
rxn01362_c0: Orotidine-5'-phosphate:diphosphate phospho-alpha-D-ribosyl-transferase | PRPP + Orotate => PPi + H+ + Orotidylic acid | cytosol | 2.4.2.10 | QOL31264.1 | -
rxn00710_c0: orotidine-5'-phosphate carboxy-lyase (UMP-forming) | Orotidylic acid + H+ => UMP + CO2 | cytosol | 4.1.1.23 | QOL31642.1 or QOL31261.1 | -
rxn00117_c0: ATP:UDP phosphotransferase | ATP + UDP => ADP + UTP | cytosol | 2.7.4.6 | - | -
rxn00463_c0: Uridine triphosphate pyrophosphohydrolase | H2O + UTP => PPi + 2 H+ + UMP | cytosol | 3.6.1.19, 3.6.1.8 | QOL31117.1 | -
rxn00412_c0: UTP:L-glutamine amido-ligase (ADP-forming) | H2O + ATP + L-Glutamine + UTP => ADP + Phosphate + L-Glutamate + CTP + 2 H+ | cytosol | 6.3.4.2 | QOL31210.1 | -
rxn00410_c0: UTP:ammonia ligase(ADP-forming) | ATP + NH3 + UTP => ADP + Phosphate + CTP + 2 H+ | cytosol | 6.3.4.2 | QOL31210.1 | -